PWY-6943, PWY-6937 in an organism or community that the file does not name
Subsystem of Generated from BioCyc Pathway/Genome Database (SMRUCC/GCModeller), a genome-scale metabolic model of an organism or community that the file does not name. It holds 5 reactions and 2 genes.

- testosterone + NAD+ → androst-4-ene-3,17-dione + NADH + H+ in the CCO-CYTOSOL. 1.1.1.51-RXN-TESTOSTERONE/NAD//ANDROST4ENE/NADH/PROTON.42., no gene assigned.
- testosterone + NADP+ → androst-4-ene-3,17-dione + NADPH + H+ in the CCO-CYTOSOL. 1.1.1.51-RXN-TESTOSTERONE/NADP//ANDROST4ENE/NADPH/PROTON.44., no gene assigned.
- androsterone + NAD+ → 5alpha-androstane-3,17-dione + NADH + H+ in the CCO-CYTOSOL. 1.1.1.209-RXN-ANDROSTERONE/NAD//CPD-342/NADH/PROTON.38. (EC 1.1.1.50, 1.1.1.213), encoded by XC_0365.
- 5alpha-androstane-3,17-dione + an oxidized unknown electron acceptor → androst-4-ene-3,17-dione + an reduced unknown electron acceptor in the CCO-CYTOSOL. 17beta-hydroxysteroid:NADP+ 17-oxidoreductase (EC 1.3.99.5), encoded by XC_1990.
- androsterone + NADP+ → 5alpha-androstane-3,17-dione + NADPH + H+ in the CCO-CYTOSOL. 1.1.1.209-RXN-ANDROSTERONE/NADP//CPD-342/NADPH/PROTON.40. (EC 1.1.1.50, 1.1.1.213), encoded by XC_0365.

Genes: XC_1990, XC_0365